Genome-scale model of Yarrowia lipolytica W29 (yhong075-sketch/iyali26_gem): Pentose phosphate pathway
Organism: Yarrowia lipolytica
13 reactions and 12 genes.

- ATP + 2-deoxy-D-ribose => ADP + 2-deoxy-D-ribose 5-phosphate in the cytoplasm. deoxyribokinase (EC 2.7.1.15), encoded by YALI1_B19576g [YALI1B19576g].
- ATP + D-ribose => ADP + ribose-5-phosphate in the cytoplasm. ribokinase (EC 2.7.1.15), encoded by YALI1_B19576g [YALI1B19576g].
- D-ribulose 5-phosphate <=> ribose-5-phosphate in the cytoplasm. ribose-5-phosphate isomerase (EC 5.3.1.6), encoded by COBRAProtein609 [YALI1B09025g] or COBRAProtein610 [YALI1F02518g].
- ribose-5-phosphate + D-xylulose 5-phosphate <=> glyceraldehyde 3-phosphate + sedoheptulose 7-phosphate + 2 H+_p+1 in the cytoplasm. transketolase 1 (EC 2.2.1.1), encoded by COBRAProtein646 [YALI1E07744g].
- D-erythrose 4-phosphate + D-xylulose 5-phosphate <=> D-fructose 6-phosphate + glyceraldehyde 3-phosphate + 4 H+_p+1 in the cytoplasm. transketolase 2 (EC 2.2.1.1), encoded by COBRAProtein646 [YALI1E07744g].
- ATP + D-gluconate + H+_p+1 => ADP + 6-phospho-D-gluconate in the cytoplasm. ATP:D-Gluconate 6-phosphotransferase (EC 2.7.1.12), encoded by YALI1_F11199g [YALI1F11199g].
- NADP(+)_C21H28N7O17P3 + 6-phospho-D-gluconate => NADPH + CO2 + D-ribulose 5-phosphate + H+_p+1 in the cytoplasm. phosphogluconate dehydrogenase (EC 1.1.1.44), encoded by YALI1_B20462g [YALI1B20462g].
- H+_p+1 + NADPH + 5-Keto-D-Gluconic Acid => NADP(+)_C21H28N7O17P3 + D-gluconate in the cytoplasm. D-Gluconate:NADP+ 5-oxidoreductase (EC 1.1.1.-, 1.1.1.69), no gene assigned.
- NADP(+)_C21H28N7O17P3 + D-glucose 6-phosphate => H+_p+1 + NADPH + 6-O-phosphono-D-glucono-1,5-lactone in the cytoplasm. glucose 6-phosphate dehydrogenase (EC 1.1.1.49, 1.1.1.47, 1.1.1.363), encoded by COBRAProtein359 [YALI1E26811g].
- H2O + 6-O-phosphono-D-glucono-1,5-lactone => 6-phospho-D-gluconate in the cytoplasm. 6-phosphogluconolactonase (EC 3.1.1.31), encoded by YALI1_C26276g [YALI1C26276g] or COBRAProtein70 [YALI1E14505g].
- D-ribulose 5-phosphate <=> D-xylulose 5-phosphate in the cytoplasm. ribulose 5-phosphate 3-epimerase (EC 5.1.3.1), encoded by YALI1_C16621g [YALI1C16621g].
- glyceraldehyde 3-phosphate + sedoheptulose 7-phosphate <=> D-erythrose 4-phosphate + D-fructose 6-phosphate in the cytoplasm. transaldolase (EC 2.2.1.2), encoded by YALI1_F20914g [YALI1F20914g].
- ATP + sedoheptulose 7-phosphate => ADP + sedoheptulose 1,7-bisphosphate in the cytoplasm. phosphofructokinase (s7p) (EC 2.7.1.11), encoded by COBRAProtein563 [YALI1D20222g].

Genes: YALI1_C26276g, COBRAProtein70, YALI1_B19576g, COBRAProtein359, COBRAProtein563, YALI1_B20462g, COBRAProtein609, COBRAProtein610, YALI1_C16621g, YALI1_F20914g, COBRAProtein646, YALI1_F11199g